1235793.0 (lanl/friendlyNets): Pyruvate metabolism
Organism: Lachnospiraceae bacterium MD335
6 reactions and 10 genes.
The model file names no subsystems; reactions are grouped by the subsystem or pathway that their identifiers have in BiGG, VMH, KEGG or MetaCyc, so a group may be only a fragment of its pathway.

- Oxaloacetate + H+ -> CO2 + Pyruvate in the cytosol. oxaloacetate carboxy-lyase (pyruvate-forming) (EC 1.1.1.38, 1.1.1.40, 4.1.1.112), encoded by EOS45526.1 or EOS45527.1.
- D-Lactate + NAD <-> NADH + Pyruvate + H+ in the cytosol. (R)-Lactate:NAD+ oxidoreductase (EC 1.1.1.28), encoded by EOS49615.1 or EOS51826.1.
- ATP + Phosphate + Pyruvate -> PPi + AMP + Phosphoenolpyruvate + 2 H+ in the cytosol. ATP:pyruvate,phosphate phosphotransferase (EC 2.7.9.1), encoded by EOS43898.1.
- NADP + L-Malate -> NADPH + CO2 + Pyruvate in the cytosol. (S)-Malate:NADP+ oxidoreductase(oxaloacetate-decarboxylating) (EC 1.1.1.40), encoded by EOS44024.1.
- (R)-S-Lactoylglutathione + H2O -> GSH + H+ + D-Lactate in the cytosol. (R)-S-Lactoylglutathione hydrolase (EC 3.1.2.6), encoded by EOS51667.1.
- Acetyl-CoA + Formate -> CoA + Pyruvate in the cytosol. Acetyl-CoA:formate C-acetyltransferase (EC 2.3.1.54), encoded by EOS45011.1 or EOS48403.1 or EOS48405.1.